Phenylalanine, tyrosine and tryptophan biosynthesis in Treponema pallidum
Subsystem of 160.25 (emmamglass/Bacterial_Pathogens_GENRE_Database), a genome-scale metabolic model of Treponema pallidum. It holds 3 reactions and 1 gene.
The model file names no subsystems; reactions are grouped by the subsystem or pathway that their identifiers have in BiGG, VMH, KEGG or MetaCyc, so a group may be only a fragment of its pathway.
Identifiers like pla:Plav_0286 are KEGG genes, often of other species, which seem to stand in for this genome's matching genes.

1. L-Arogenate hydro-lyase (decarboxylating) (rxn19253_c), EC 4.2.1.51, 4.2.1.91
   Pretyrosine + H+ -> H2O + CO2 + L-Phenylalanine  (cytosol)
   Genes: pla:Plav_0286

2. Chorismate pyruvatemutase (rxn01256_c), EC 5.4.99.5
   Chorismate -> Prephenate  (cytosol)

3. Prephenate Dehydratase (rxn33346_c), EC 4.2.1.51, 4.2.1.91
   Prephenate + H+ -> H2O + CO2 + Phenylpyruvate  (cytosol)
   Genes: pla:Plav_0286